Path2Models BMID000000140476: Butirosin and neomycin biosynthesis
Organism: Shigella sonnei 53G
3 reactions and 3 genes.
The model assigns no subsystems; reactions are grouped by the KEGG pathway of their KEGG reaction, so a group may be only a fragment of its pathway. Arrows are two-way because the pipeline did not curate directions.

1. ATP:D-glucose 6-phosphotransferase (MNXR2720_i), EC 2.7.1.1, 2.7.1.2
   H(+) + beta-D-glucose 6-phosphate(2-) + ADP <=> ATP + D-glucopyranose  (intracellular)
   Genes: SSON53_14510

2. FMNH2:NADP+ oxidoreductase (MNXR55424_i), EC 1.5.1.-, 1.5.1.29, 1.5.1.38, 1.5.1.39
   2 H(+) + flavin mononucleotide + NADPH <=> FMNH2 + NADP(+)  (intracellular)
   Genes: SSON53_05085 or SSON53_23080

3. FMNH2:NAD+ oxidoreductase (MNXR55427_i), EC 1.5.1.-, 1.5.1.29, 1.5.1.39, 1.5.1.41, 1.5.1.42
   2 H(+) + NADH(2-) + flavin mononucleotide <=> FMNH2 + NAD(+)  (intracellular)
   Genes: SSON53_23080 or SSON53_05085